Nicotinate and nicotinamide metabolism in Anaeromassilibacillus senegalensis
Subsystem of 1673717.0 (lanl/friendlyNets), a genome-scale metabolic model of Anaeromassilibacillus senegalensis. It holds 11 reactions and 8 genes.
The model file names no subsystems; reactions are grouped by the subsystem or pathway that their identifiers have in BiGG, VMH, KEGG or MetaCyc, so a group may be only a fragment of its pathway.

reaction | equation | compartment | EC | gene rule | PMID
rxn01669_c0: Nicotinamide-D-ribonucleotide amidohydrolase | Nicotinamide ribonucleotide + H2O ⇌ NH3 + Nicotinate ribonucleotide | cytosol | 3.5.1.42 | WP_050699245.1 | -
rxn02400_c0: Nicotinate D-ribonucleotide phosphohydrolase | Nicotinate ribonucleotide + H2O → Nicotinate D-ribonucleoside + Phosphate | cytosol | 3.1.3.5 | WP_050697800.1 | -
rxn01647_c0: Nicotinate D-ribonucleoside:orthophosphate ribosyltransferase | Phosphate + Nicotinate D-ribonucleoside ⇌ H+ + Niacin + Ribose 1-phosphate | cytosol | 2.4.2.1 | WP_050697647.1 | -
rxn08981_c0: nicotinic acid mononucleotide pyrophosphorylase | H2O + ATP + PRPP + Niacin → ADP + Phosphate + PPi + H+ + Nicotinate ribonucleotide | cytosol | 2.4.2.11, 6.3.4.21 | WP_050699447.1 | -
rxn02155_c0: ATP:nicotinamide-nucleotide adenylyltransferase | ATP + Nicotinate ribonucleotide ⇌ Deamido-NAD + PPi | cytosol | 2.7.7.1, 2.7.7.18 | WP_050698378.1 | -
rxn00138_c0: deamido-NAD+:ammonia ligase (AMP-forming) | ATP + NH3 + Deamido-NAD → NAD + PPi + AMP + 2 H+ | cytosol | 6.3.1.5, 6.3.5.1 | WP_050699235.1 | -
rxn01265_c0: Nicotinate D-ribonucleotide:diphosphate phosphoribosyltransferase | PPi + Nicotinate ribonucleotide ⇌ PRPP + Niacin | cytosol | 2.4.2.11 | WP_050699447.1 | -
rxn01646_c0: N-Ribosylnicotinamide:orthophosphate ribosyltransferase | N-Ribosylnicotinamide + Phosphate ⇌ H+ + Nicotinamide + Ribose 1-phosphate | cytosol | 2.4.2.1 | WP_050697647.1 | -
rxn00938_c0: Nicotinamide amidohydrolase | Nicotinamide + H2O → Niacin + NH3 | cytosol | 3.5.1.19, 3.5.1.4 | WP_050697787.1 | -
rxn00105_c0: ATP:nicotinamide-nucleotide adenylyltransferase | ATP + Nicotinamide ribonucleotide → NAD + PPi | cytosol | 2.7.7.1, 2.7.7.18 | WP_050698378.1 | -
rxn00077_c0: ATP:NAD+ 2'-phosphotransferase | ATP + NAD → NADP + ADP + H+ | cytosol | 2.7.1.23 | WP_050698137.1 | -

Genes: WP_050697800.1, WP_050699245.1, WP_050697787.1, WP_050698378.1, WP_050697647.1, WP_050699447.1, WP_050698137.1, WP_050699235.1